One subsystem of Bacillus cereus AH187 (F4810/72) (Tharos-ux/miscoto_tp), a genome-scale metabolic model of Bacillus cereus AH187: 34 reactions and 48 genes.

reaction | equation | compartment | EC | gene rule | PMID
5-deoxyadenosine nuclosidase | H2O + 5-Deoxyadenosine → Adenine + 5-deoxyribose | cytosol | - | - | -
N-acetylornithine carbamoyltransferase | N(2)-acetyl-L-ornithine + Carbamoyl phosphate → phosphate + N-Acetyl-L-citrulline | cytosol | 2.1.3.9 | 6666666.58844.peg.4422 | -
acetylornithine transaminase | 2-Oxoglutarate + N(2)-acetyl-L-ornithine ⇌ L-glutamate(1-) + 2-acetamido-5-oxopentanoate | cytosol | 2.6.1.11 | 6666666.58844.peg.4423 or 6666666.58844.peg.647 | -
glutamate 5-kinase | ATP + L-glutamate(1-) → ADP + L-Glutamate 5-phosphate | cytosol | 2.7.2.11 | 6666666.58844.peg.3208 | -
Glutamate-5-semialdehyde dehydrogenase, reversible | H+ + NADPH + L-Glutamate 5-phosphate ⇌ NADP+ + phosphate + L-Glutamate 5-semialdehyde | cytosol | 1.2.1.41 | 6666666.58844.peg.3207 | -
ornithine transacetylase | L-glutamate(1-) + N(2)-acetyl-L-ornithine ⇌ N-acetyl-L-glutamate(2-) + Ornithine | cytosol | 2.3.1.35 | 6666666.58844.peg.2586 or 6666666.58844.peg.4425 or 6666666.58844.peg.4992 or 6666666.58844.peg.667 | -
acetylglutamate kinase | ATP + N-acetyl-L-glutamate(2-) → ADP + N-acetyl-L-gamma-glutamyl phosphate(3-) | cytosol | 2.7.2.8 | 6666666.58844.peg.4424 | -
ornithine cyclodeaminase | Ornithine → Ammonium + L-proline | cytosol | 4.3.1.12 | 6666666.58844.peg.1278 | -
L-ProlineNADP+ 5-oxidoreductase | NADP+ + L-proline ⇌ 2 H+ + NADPH + 1-Pyrroline-5-carboxylate | cytosol | 1.5.1.2 | 6666666.58844.peg.3209 or 6666666.58844.peg.3343 or 6666666.58844.peg.4430 or 6666666.58844.peg.522 | -
L-Proline,2-oxoglutarate:oxygen oxidoreductase (4-hydroxylating) | O2 + 2-Oxoglutarate + L-proline → CO2 + trans-4-hydroxy-L-proline + Succinate | cytosol | 1.14.11.2 | 6666666.58844.peg.4527 | -
trans-4-Hydroxy-L-proline 2-epimerase | trans-4-hydroxy-L-proline ⇌ cis-4-Hydroxy-D-proline | cytosol | 5.1.1.8 | 6666666.58844.peg.3065 | -
cis-4-Hydroxy-D-proline:oxygen oxidoreductase (deaminating) | O2 + cis-4-Hydroxy-D-proline → H+ + 1-Pyrroline-4-hydroxy-2-carboxylate + Hydrogen peroxide | cytosol | 1.4.3.3 | 6666666.58844.peg.3066 | -
1-Pyrroline-4-hydroxy-2-carboxylate aminohydrolase (decyclizing) | H+ + H2O + 1-Pyrroline-4-hydroxy-2-carboxylate ⇌ Ammonium + 2,5-Dioxopentanoate | cytosol | 3.5.4.22 | 6666666.58844.peg.3063 | -
Proline dehydrogenase (trans-4-Hydroxy-L-proline) | trans-4-hydroxy-L-proline + FAD ⇌ H+ + FADH2 + L-1-Pyrroline-3-hydroxy-5-carboxylate | cytosol | 1.5.99.8 | 6666666.58844.peg.5286 or 6666666.58844.peg.602 | -
L-ProlineNAD+ 5-oxidoreductase | NAD+ + L-proline → NADH + 2 H+ + 1-Pyrroline-5-carboxylate | cytosol | 1.5.1.2 | 6666666.58844.peg.3343 or 6666666.58844.peg.522 or 6666666.58844.peg.3209 or 6666666.58844.peg.4430 | -
Proline dehydrogenase | FAD + L-proline → H+ + FADH2 + 1-Pyrroline-5-carboxylate | cytosol | 1.5.99.8 | 6666666.58844.peg.5286 or 6666666.58844.peg.602 | -
ornithine transaminase | 2-Oxoglutarate + Ornithine → L-glutamate(1-) + L-Glutamate 5-semialdehyde | cytosol | 2.6.1.13 | 6666666.58844.peg.1506 | -
Adenosylmethionine decarboxylase | H+ + S-Adenosyl-L-methionine ⇌ CO2 + S-Adenosylmethioninamine | cytosol | 4.1.1.50 | 6666666.58844.peg.5502 or 6666666.58844.peg.4861 | -
allophanate hydrolase | 3 H+ + H2O + Allophanate → 2 CO2 + 2 Ammonium | cytosol | 3.5.1.54 | 6666666.58844.peg.3299 and 6666666.58844.peg.3298 | -
amidase | H2O + 4-Guanidinobutanamide → Ammonium + 4-Guanidinobutanoate | cytosol | 3.5.1.4 | 6666666.58844.peg.4326 | -
amidase | H2O + 2-Phenylacetamide → Ammonium + phenylacetate | cytosol | 3.5.1.4 | 6666666.58844.peg.4326 | -
amidase | H2O + Acetamide → Ammonium + acetate | cytosol | 3.5.1.4 | 6666666.58844.peg.4326 | -
amidase | H2O + Acrylamide → Ammonium + acrylate | cytosol | 3.5.1.4 | 6666666.58844.peg.4326 | -
arginine decarboxylase | H+ + L-argininium(1+) → CO2 + agmatinium(2+) | cytosol | 4.1.1.19 | 6666666.58844.peg.4247 or 6666666.58844.peg.355 | -
agmatinase | H2O + agmatinium(2+) → Putrescine + Urea | cytosol | 3.5.3.11 | 6666666.58844.peg.5672 | -
L-erythro-4-Hydroxyglutamate:2-oxoglutarate aminotransferase | 2-Oxoglutarate + erythro-4-hydroxy-L-glutamate(1-) → L-glutamate(1-) + 4-hydroxy-2-oxoglutarate(2-) | cytosol | 2.6.1.1 | 6666666.58844.peg.601 or 6666666.58844.peg.2846 or 6666666.58844.peg.3967 or 6666666.58844.peg.3271 or 6666666.58844.peg.2821 or 6666666.58844.peg.1901 or 6666666.58844.peg.2266 or 6666666.58844.peg.2917 or 6666666.58844.peg.5179 | -
methylthioadenosine nucleosidase | H2O + 5-Methylthioadenosine → Adenine + 5-Methylthio-D-ribose | cytosol | 3.2.2.16 | (6666666.58844.peg.4664 or 6666666.58844.peg.3095) and (6666666.58844.peg.4664 or 6666666.58844.peg.3095) | -
5-methylthioribose kinase | ATP + 5-Methylthio-D-ribose → H+ + ADP + 5-Methylthio-5-deoxy-D-ribose 1-phosphate | cytosol | 2.7.1.100 | 6666666.58844.peg.4324 or 6666666.58844.peg.687 | -
5-methylthioribose-1-phosphate isomerase | 5-Methylthio-5-deoxy-D-ribose 1-phosphate ⇌ 5-Methylthio-5-deoxy-D-ribulose 1-phosphate | cytosol | 5.3.1.23 | 6666666.58844.peg.688 or 6666666.58844.peg.4323 | -
5-Methylthio-5-deoxy-D-ribulose 1-phosphate dehydratase | 5-Methylthio-5-deoxy-D-ribulose 1-phosphate → H2O + 2,3-diketo-5-methylthio-1-phosphopentane | cytosol | 1.4.3.6 | 6666666.58844.peg.4330 | -
Nitric Oxide Synthase (intermediate forming) | O2 + H+ + NADPH + L-argininium(1+) → H2O + NADP+ + N-(omega)-Hydroxyarginine | cytosol | 1.14.13.39 | 6666666.58844.peg.5749 | -
N-(omega)-Hydroxyarginine,NADPH:oxygen oxidoreductase (nitric-oxide-forming) | 2 O2 + NADPH + 2 N-(omega)-Hydroxyarginine ⇌ H+ + 2 H2O + NADP+ + 2 L-citrulline + 2 Nitric oxide | cytosol | 1.14.13.165 | 6666666.58844.peg.5749 | -
Spermidine acetyltransferase | Acetyl-CoA + Spermidine → H+ + CoA + N(1)-acetylspermidinium(2+) | cytosol | 2.3.1.57 | 6666666.58844.peg.5368 | -
Spermidine acetyltransferase (N8) | Acetyl-CoA + Spermidine → H+ + CoA + N(8)-acetylspermidinium(2+) | cytosol | 2.3.1.57 | 6666666.58844.peg.5368 | -

Genes: 6666666.58844.peg.3063, 6666666.58844.peg.3065, 6666666.58844.peg.3066, 6666666.58844.peg.4424, 6666666.58844.peg.4422, 6666666.58844.peg.4423, 6666666.58844.peg.647, 6666666.58844.peg.5502, 6666666.58844.peg.4861, 6666666.58844.peg.5672, 6666666.58844.peg.3299, 6666666.58844.peg.3298, 6666666.58844.peg.4326, 6666666.58844.peg.4247, 6666666.58844.peg.355, 6666666.58844.peg.601, 6666666.58844.peg.2846, 6666666.58844.peg.3967, 6666666.58844.peg.3271, 6666666.58844.peg.2821, 6666666.58844.peg.1901, 6666666.58844.peg.2266, 6666666.58844.peg.2917, 6666666.58844.peg.5179, 6666666.58844.peg.3207, 6666666.58844.peg.3208, 6666666.58844.peg.4330, 6666666.58844.peg.4664, 6666666.58844.peg.3095, 6666666.58844.peg.688, 6666666.58844.peg.4323, 6666666.58844.peg.4324, 6666666.58844.peg.687, 6666666.58844.peg.5749, 6666666.58844.peg.1278, 6666666.58844.peg.1506, 6666666.58844.peg.2586, 6666666.58844.peg.4425, 6666666.58844.peg.4992, 6666666.58844.peg.667, 6666666.58844.peg.3209, 6666666.58844.peg.3343, 6666666.58844.peg.4430, 6666666.58844.peg.522, 6666666.58844.peg.4527, 6666666.58844.peg.5286, 6666666.58844.peg.602, 6666666.58844.peg.5368

Subsystem: Arginine and Proline Metabolism